pyruvate fermentation to (R)-acetoin II in an organism or community that the file does not name
Subsystem of E_rectale_ATCC33656 (cumbof/muODE), a genome-scale metabolic model of an organism or community that the file does not name. It holds 7 reactions and 2 genes.

1. pyruvate:pyruvate acetaldehydetransferase (decarboxylating) (rxn00003_c0), EC 2.2.1.6
   H+ + 2 Pyruvate => CO2 + ALCTT  (cytosol)
   Genes: NC_012781_1_1084 or NC_012781_1_1654

2. 2-Acetolactate pyruvate-lyase (carboxylating) (rxn02185_c0), EC 2.2.1.6
   ALCTT + TPP <=> Pyruvate + 2-Hydroxyethyl-ThPP  (cytosol)
   Genes: NC_012781_1_1084 or NC_012781_1_1654

3. pyruvate:thiamin diphosphate acetaldehydetransferase (decarboxylating) (rxn00011_c0), EC 2.2.1.6
   H+ + Pyruvate + TPP => CO2 + 2-Hydroxyethyl-ThPP  (cytosol)
   Genes: NC_012781_1_1084 or NC_012781_1_1654

4. (S)-2-Aceto-2-hydroxybutanoate pyruvate-lyase (carboxylating) (rxn03194_c0), EC 2.2.1.6
   2-Hydroxyethyl-ThPP + 2-Oxobutyrate <=> TPP + 2-Aceto-2-hydroxybutanoate  (cytosol)
   Genes: NC_012781_1_1084 or NC_012781_1_1654

5. (S)-2-Acetolactate pyruvate-lyase (carboxylating) (rxn15491_c0), EC 2.2.1.6
   TPP + (2S)-2-hydroxy-2-methyl-3-oxobutanoate <=> Pyruvate + 2-Hydroxyethyl-ThPP  (cytosol)
   Genes: NC_012781_1_1084 or NC_012781_1_1654

6. pyruvate:2-oxobutanoate acetaldehydetransferase (decarboxylating) (rxn08043_c0), EC 2.2.1.6
   H+ + Pyruvate + 2-Oxobutyrate => CO2 + 2-Aceto-2-hydroxybutanoate  (cytosol)
   Genes: NC_012781_1_1084 or NC_012781_1_1654

7. pyruvate:pyruvate acetaldehydetransferase (decarboxylating) (rxn15021_c0), EC 2.2.1.6
   H+ + 2 Pyruvate => CO2 + (2S)-2-hydroxy-2-methyl-3-oxobutanoate  (cytosol)
   Genes: NC_012781_1_1084 or NC_012781_1_1654

Genes: NC_012781_1_1084, NC_012781_1_1654